Pathway: Degradation of aromatic compounds - Orientia tsutsugamushi Boryong
KEGG pathway ots01220
Organism: Orientia tsutsugamushi Boryong (Prokaryotes > Bacteria > Alphaproteobacteria > Orientia)
The steps and any description are KEGG's general ones. This genome's genes are matched to them by orthology.
Class: Pathway map

Reactions:
  Phenol => 4-Hydroxybenzoate. 4-Hydroxybenzoate <=> Phenol + CO2 (R01238, EC 4.1.1.61). Catalysed by flavin prenyltransferase: ubiX (OTBS_0331).
